SRR9274800.asm1 (Gibbons-Lab/2021_microbiome_course_data): Metabolite Repair
Organism: an organism or community that the file does not name
8 reactions and 1 gene.
The model file names no subsystems; reactions are grouped by the subsystem or pathway that their identifiers have in BiGG, VMH, KEGG or MetaCyc, so a group may be only a fragment of its pathway.

- H2O + NADH -> (R)-NADHX in the cytosol. NADH hydratase, encoded by k141_34_86 (can also be spontaneous).
- Adenosine 5'-(3-{5-[(2S)-5-carbamoyl-2-hydroxy-3,4-dihydropyridin-1-yl]-5-deoxy-?-D-ribofuranosyl} dihydrogen diphosphate) <-> (R)-NADHX in the cytosol. NADHX epimerase, no gene assigned.
- H2O + NADH -> Adenosine 5'-(3-{5-[(2S)-5-carbamoyl-2-hydroxy-3,4-dihydropyridin-1-yl]-5-deoxy-?-D-ribofuranosyl} dihydrogen diphosphate) in the cytosol. NADH hydratase, encoded by k141_34_86 (can also be spontaneous).
- ADP + Adenosine 5'-(3-{5-[(2S)-5-carbamoyl-2-hydroxy-3,4-dihydropyridin-1-yl]-5-deoxy-?-D-ribofuranosyl} dihydrogen diphosphate) -> AMP + H+ + NADH + Phosphate in the cytosol. NADHX dehydratase, no gene assigned.
- H2O + NADPH -> (R)-NADPHX in the cytosol. NADPH hydratase, encoded by k141_34_86 (can also be spontaneous).
- (R)-NADPHX <-> (S)-NADPHX in the cytosol. NADPHX epimerase, no gene assigned.
- ADP + (S)-NADPHX -> AMP + H+ + NADPH + Phosphate in the cytosol. NADPHX dehydratase, no gene assigned.
- H2O + NADPH -> (S)-NADPHX in the cytosol. NADPH hydratase, encoded by k141_34_86 (can also be spontaneous).